# Fatty acid metabolism - Halobacterium sp. DL1
KEGG pathway hdl01212
Organism: Halobacterium sp. DL1 (Prokaryotes > Archaea > Methanobacteriota > Halobacterium)
Genes are placed on KEGG's reference pathway by orthology. The organism may not use every step.
Class: Pathway map

beta-Oxidation (module M00087, partly present)
1) Palmitoyl-CoA => trans-Hexadec-2-enoyl-CoA. Palmitoyl-CoA + FAD <=> trans-Hexadec-2-enoyl-CoA + FADH2 (R01279, EC 1.3.8.7). Catalysed by acyl-CoA dehydrogenase: HALDL1_09480, HALDL1_11235.
2) trans-Hexadec-2-enoyl-CoA <=> (S)-3-Hydroxyhexadecanoyl-CoA. Reaction R04738. No gene is listed for this step.
3) (S)-3-Hydroxyhexadecanoyl-CoA <=> 3-Oxopalmitoyl-CoA. Reaction R04737. No gene is listed for this step.
4) 3-Oxopalmitoyl-CoA <=> Tetradecanoyl-CoA + Acetyl-CoA. Tetradecanoyl-CoA + Acetyl-CoA <=> CoA + 3-Oxopalmitoyl-CoA (R03991, EC 2.3.1.16). Catalysed by acetyl-CoA acyltransferase: HALDL1_15175.
5) Tetradecanoyl-CoA => trans-Tetradec-2-enoyl-CoA. Tetradecanoyl-CoA + FAD <=> trans-Tetradec-2-enoyl-CoA + FADH2 (R03990, EC 1.3.8.7). Catalysed by acyl-CoA dehydrogenase: HALDL1_09480, HALDL1_11235.
6) trans-Tetradec-2-enoyl-CoA <=> (S)-3-Hydroxytetradecanoyl-CoA. Reaction R04740. No gene is listed for this step.
7) (S)-3-Hydroxytetradecanoyl-CoA <=> 3-Oxotetradecanoyl-CoA. Reaction R04739. No gene is listed for this step.
8) 3-Oxotetradecanoyl-CoA <=> Lauroyl-CoA + Acetyl-CoA. Lauroyl-CoA + Acetyl-CoA <=> CoA + 3-Oxotetradecanoyl-CoA (R03858, EC 2.3.1.16). Catalysed by acetyl-CoA acyltransferase: HALDL1_15175.
9) Lauroyl-CoA => 2-trans-Dodecenoyl-CoA. Lauroyl-CoA + FAD <=> 2-trans-Dodecenoyl-CoA + FADH2 (R03857, EC 1.3.8.7). Catalysed by acyl-CoA dehydrogenase: HALDL1_09480, HALDL1_11235.
10) 2-trans-Dodecenoyl-CoA <=> (S)-3-Hydroxydodecanoyl-CoA. Reaction R04170. No gene is listed for this step.
11) (S)-3-Hydroxydodecanoyl-CoA <=> 3-Oxododecanoyl-CoA. Reaction R04741. No gene is listed for this step.
12) 3-Oxododecanoyl-CoA <=> Decanoyl-CoA + Acetyl-CoA. Decanoyl-CoA + Acetyl-CoA <=> CoA + 3-Oxododecanoyl-CoA (R04742, EC 2.3.1.16). Catalysed by acetyl-CoA acyltransferase: HALDL1_15175.
13) Decanoyl-CoA => trans-Dec-2-enoyl-CoA. Decanoyl-CoA + FAD <=> trans-Dec-2-enoyl-CoA + FADH2 (R04754, EC 1.3.8.7). Catalysed by acyl-CoA dehydrogenase: HALDL1_09480, HALDL1_11235.
14) trans-Dec-2-enoyl-CoA <=> (S)-Hydroxydecanoyl-CoA. Reaction R04744. No gene is listed for this step.
15) (S)-Hydroxydecanoyl-CoA <=> 3-Oxodecanoyl-CoA. Reaction R04743. No gene is listed for this step.
16) 3-Oxodecanoyl-CoA <=> Octanoyl-CoA + Acetyl-CoA. Octanoyl-CoA + Acetyl-CoA <=> CoA + 3-Oxodecanoyl-CoA (R03778, EC 2.3.1.16). Catalysed by acetyl-CoA acyltransferase: HALDL1_15175.
17) Octanoyl-CoA => trans-Oct-2-enoyl-CoA. Octanoyl-CoA + FAD <=> trans-Oct-2-enoyl-CoA + FADH2 (R03777, EC 1.3.8.7). Catalysed by acyl-CoA dehydrogenase: HALDL1_09480, HALDL1_11235.
18) trans-Oct-2-enoyl-CoA <=> (S)-3-Hydroxyoctanoyl-CoA. Reaction R04746. No gene is listed for this step.
19) (S)-3-Hydroxyoctanoyl-CoA <=> 3-Oxooctanoyl-CoA. Reaction R04745. No gene is listed for this step.
20) 3-Oxooctanoyl-CoA <=> Hexanoyl-CoA + Acetyl-CoA. Hexanoyl-CoA + Acetyl-CoA <=> CoA + 3-Oxooctanoyl-CoA (R04747, EC 2.3.1.16). Catalysed by acetyl-CoA acyltransferase: HALDL1_15175.
21) Hexanoyl-CoA => trans-Hex-2-enoyl-CoA. Hexanoyl-CoA + FAD <=> trans-Hex-2-enoyl-CoA + FADH2 (R04751, EC 1.3.8.7). Catalysed by acyl-CoA dehydrogenase: HALDL1_09480, HALDL1_11235.
22) trans-Hex-2-enoyl-CoA <=> (S)-Hydroxyhexanoyl-CoA. Reaction R04749. No gene is listed for this step.
23) (S)-Hydroxyhexanoyl-CoA <=> 3-Oxohexanoyl-CoA. Reaction R04748. No gene is listed for this step.
24) 3-Oxohexanoyl-CoA <=> Butanoyl-CoA + Acetyl-CoA. Acetyl-CoA + Butanoyl-CoA <=> CoA + 3-Oxohexanoyl-CoA (R01177, EC 2.3.1.16, 2.3.1.9). Catalysed by acetyl-CoA C-acetyltransferase: HALDL1_07555, HALDL1_07815, HALDL1_08995, HALDL1_10365, HALDL1_11435; acetyl-CoA acyltransferase: HALDL1_15175.
25) Butanoyl-CoA <=> Crotonoyl-CoA. Butanoyl-CoA + FAD <=> FADH2 + Crotonoyl-CoA (R01175, EC 1.3.8.7). Catalysed by acyl-CoA dehydrogenase: HALDL1_09480, HALDL1_11235.
26) Crotonoyl-CoA <=> (S)-3-Hydroxybutanoyl-CoA. Reaction R03026. No gene is listed for this step.
27) (S)-3-Hydroxybutanoyl-CoA <=> Acetoacetyl-CoA. Reaction R01975. No gene is listed for this step.
28) Acetoacetyl-CoA <=> Acetyl-CoA. 2 Acetyl-CoA <=> CoA + Acetoacetyl-CoA (R00238, EC 2.3.1.16, 2.3.1.9). Catalysed by acetyl-CoA C-acetyltransferase: HALDL1_07555, HALDL1_07815, HALDL1_08995, HALDL1_10365, HALDL1_11435; acetyl-CoA acyltransferase: HALDL1_15175.

Further reactions
* Acetoacetyl-[acp] => (3R)-3-Hydroxybutanoyl-[acyl-carrier protein]. (3R)-3-Hydroxybutanoyl-[acyl-carrier protein] + NADP+ <=> Acetoacetyl-[acp] + NADPH + H+ (R04533, EC 1.1.1.100). Catalysed by 3-oxoacyl-[acyl-carrier protein] reductase: HALDL1_03235, HALDL1_04900, HALDL1_11315, fabG (HALDL1_15560).
* 3-Oxohexanoyl-[acp] => (3R)-3-Hydroxyhexanoyl-[acyl-carrier protein]. (3R)-3-Hydroxyhexanoyl-[acyl-carrier protein] + NADP+ <=> 3-Oxohexanoyl-[acp] + NADPH + H+ (R04953, EC 1.1.1.100). Catalysed by 3-oxoacyl-[acyl-carrier protein] reductase: HALDL1_03235, HALDL1_04900, HALDL1_11315, fabG.
* 3-Oxooctanoyl-[acp] => (3R)-3-Hydroxyoctanoyl-[acyl-carrier protein]. (3R)-3-Hydroxyoctanoyl-[acyl-carrier protein] + NADP+ <=> 3-Oxooctanoyl-[acp] + NADPH + H+ (R04536, EC 1.1.1.100). Catalysed by 3-oxoacyl-[acyl-carrier protein] reductase: HALDL1_03235, HALDL1_04900, HALDL1_11315, fabG.
* 3-Oxodecanoyl-[acp] => (3R)-3-Hydroxydecanoyl-[acyl-carrier protein]. (3R)-3-Hydroxydecanoyl-[acyl-carrier protein] + NADP+ <=> 3-Oxodecanoyl-[acp] + NADPH (R04534, EC 1.1.1.100). Catalysed by 3-oxoacyl-[acyl-carrier protein] reductase: HALDL1_03235, HALDL1_04900, HALDL1_11315, fabG.
* 3-Oxododecanoyl-[acp] => (3R)-3-Hydroxydodecanoyl-[acyl-carrier protein]. (3R)-3-Hydroxydodecanoyl-[acyl-carrier protein] + NADP+ <=> 3-Oxododecanoyl-[acp] + NADPH + H+ (R04964, EC 1.1.1.100). Catalysed by 3-oxoacyl-[acyl-carrier protein] reductase: HALDL1_03235, HALDL1_04900, HALDL1_11315, fabG.
* 3-Oxotetradecanoyl-[acp] => (3R)-3-Hydroxytetradecanoyl-[acyl-carrier protein]. (3R)-3-Hydroxytetradecanoyl-[acyl-carrier protein] + NADP+ <=> 3-Oxotetradecanoyl-[acp] + NADPH + H+ (R04566, EC 1.1.1.100). Catalysed by 3-oxoacyl-[acyl-carrier protein] reductase: HALDL1_03235, HALDL1_04900, HALDL1_11315, fabG.
* 3-Oxohexadecanoyl-[acp] => (3R)-3-Hydroxypalmitoyl-[acyl-carrier protein]. (3R)-3-Hydroxypalmitoyl-[acyl-carrier protein] + NADP+ <=> 3-Oxohexadecanoyl-[acp] + NADPH + H+ (R04543, EC 1.1.1.100). Catalysed by 3-oxoacyl-[acyl-carrier protein] reductase: HALDL1_03235, HALDL1_04900, HALDL1_11315, fabG.
* Acetyl-CoA => Malonyl-CoA. ATP + Acetyl-CoA + HCO3- <=> ADP + Orthophosphate + Malonyl-CoA (R00742, EC 6.4.1.2). Catalysed by acetyl-CoA carboxylase biotin carboxyl carrier protein: HALDL1_04430; acetyl-CoA/propionyl-CoA/long-chain acyl-CoA carboxylase, biotin carboxylase, biotin carboxyl carrier protein: HALDL1_04455, HALDL1_12615.
* Acetyl-CoA + Malonyl-[acyl-carrier protein] => Acetoacetyl-[acp]. Acetyl-CoA + Malonyl-[acyl-carrier protein] <=> Acetoacetyl-[acp] + CoA + CO2 (R10707, EC 2.3.1.180). Catalysed by 3-oxoacyl-[acyl-carrier-protein] synthase III: HALDL1_10185.
* Hexadecanoic acid => Palmitoyl-CoA. ATP + Hexadecanoic acid + CoA <=> AMP + Palmitoyl-CoA + Diphosphate (R01280, EC 6.2.1.3). Catalysed by long-chain-fatty-acid---CoA ligase: HALDL1_04805, HALDL1_10450, HALDL1_15205.
* 3-Oxostearoyl-[acp] => (3R)-3-Hydroxyoctadecanoyl-[acyl-carrier protein]. 3-Oxostearoyl-[acp] + NADPH + H+ <=> (3R)-3-Hydroxyoctadecanoyl-[acyl-carrier protein] + NADP+ (R07763, EC 1.1.1.100). Catalysed by 3-oxoacyl-[acyl-carrier protein] reductase: HALDL1_03235, HALDL1_04900, HALDL1_11315, fabG.

Modules complete in this genome
* beta-Oxidation, acyl-CoA synthesis (M00086)
